One subsystem of AGORA2 Streptococcus mutans DSM 20523, a genome-scale metabolic model of Streptococcus mutans DSM 20523, version 2.01: 4 reactions and 5 genes.

- 6,7-dihydrobiopterin + H+ + NADH -> NAD+ + 5,6,7,8-tetrahydrobiopterin in the cytosol. 6, 7-Dihydropteridine Reductase (EC 1.5.1.34), encoded by B093_RS0105850 or B093_RS0102215 or B093_RS0104095.
- GTP + H2O -> 7,8-dihydroneopterin 3-triphosphate(4-) + Formate + H+ in the cytosol. GTP Cyclohydrolase I (EC 3.5.4.16), encoded by 1123310.3.1399_1.peg.
- 7,8-dihydroneopterin 3-triphosphate(4-) -> 6-pyruvoyl-5,6,7,8-tetrahydropterin + triphosphate(5-) in the cytosol. 6-Pyruvoyltetrahydropterin Synthase (EC 4.2.3.12), encoded by queD.
- 6,7-dihydrobiopterin + H+ + NADPH -> NADP+ + 5,6,7,8-tetrahydrobiopterin in the cytosol. NADPH:6, 7-Dihydropteridine Oxidoreductase Ec:1.5.1.34, encoded by B093_RS0102215 or B093_RS0104095 or B093_RS0105850.

Subsystem: Tetrahydrobiopterin metabolism